A KEGG organism pathway
Organism: Nocardioides sp. QY071 (Prokaryotes > Bacteria > Actinomycetota > Nocardioides)
The steps and any description are KEGG's general ones. This genome's genes are matched to them by orthology.
Only part of this genome's gene assignments is listed here.

[Reaction sequence 1]
(1) Pyruvate => (S)-2-Acetolactate. (S)-2-Acetolactate + CO2 <=> 2 Pyruvate (R00226, EC 2.2.1.6). Catalysed by acetolactate synthase I/III small subunit: ilvN (QI633_07485).
(2) (S)-2-Acetolactate <=> 3-Hydroxy-3-methyl-2-oxobutanoic acid (R05071, EC 1.1.1.86). Catalysed by ketol-acid reductoisomerase: ilvC (QI633_07490).
(3) 3-Hydroxy-3-methyl-2-oxobutanoic acid => (R)-2,3-Dihydroxy-3-methylbutanoate. (R)-2,3-Dihydroxy-3-methylbutanoate + NADP+ <=> 3-Hydroxy-3-methyl-2-oxobutanoic acid + NADPH + H+ (R04440, EC 1.1.1.86). Catalysed by ketol-acid reductoisomerase: ilvC.
  Alternative to steps 2-3: (S)-2-Acetolactate => (R)-2,3-Dihydroxy-3-methylbutanoate. (R)-2,3-Dihydroxy-3-methylbutanoate + NADP+ <=> (S)-2-Acetolactate + NADPH + H+ (R04439, EC 1.1.1.86). Catalysed by ketol-acid reductoisomerase: ilvC.
(4) (R)-2,3-Dihydroxy-3-methylbutanoate => 3-Methyl-2-oxobutanoic acid. (R)-2,3-Dihydroxy-3-methylbutanoate <=> 3-Methyl-2-oxobutanoic acid + H2O (R04441, EC 4.2.1.9). Catalysed by dihydroxy-acid dehydratase: ilvD (QI633_07435).
(5) 3-Methyl-2-oxobutanoic acid <=> L-Valine. L-Valine + 2-Oxoglutarate <=> 3-Methyl-2-oxobutanoic acid + L-Glutamate (R01214, EC 2.6.1.42). Catalysed by branched-chain amino acid aminotransferase: QI633_07640.
(6) New starting compound: 2-Oxobutanoate => (S)-2-Aceto-2-hydroxybutanoate. Pyruvate + 2-Oxobutanoate <=> (S)-2-Aceto-2-hydroxybutanoate + CO2 (R08648, EC 2.2.1.6). Catalysed by acetolactate synthase I/III small subunit: ilvN.
(7) (S)-2-Aceto-2-hydroxybutanoate <=> (R)-3-Hydroxy-3-methyl-2-oxopentanoate (R05069, EC 1.1.1.86). Catalysed by ketol-acid reductoisomerase: ilvC.
(8) (R)-3-Hydroxy-3-methyl-2-oxopentanoate => (R)-2,3-Dihydroxy-3-methylpentanoate. (R)-2,3-Dihydroxy-3-methylpentanoate + NADP+ <=> (R)-3-Hydroxy-3-methyl-2-oxopentanoate + NADPH + H+ (R05068, EC 1.1.1.86). Catalysed by ketol-acid reductoisomerase: ilvC.
(9) (R)-2,3-Dihydroxy-3-methylpentanoate => (S)-3-Methyl-2-oxopentanoic acid. (R)-2,3-Dihydroxy-3-methylpentanoate <=> (S)-3-Methyl-2-oxopentanoic acid + H2O (R05070, EC 4.2.1.9). Catalysed by dihydroxy-acid dehydratase: ilvD.
(10) (S)-3-Methyl-2-oxopentanoic acid <=> L-Isoleucine. L-Isoleucine + 2-Oxoglutarate <=> (S)-3-Methyl-2-oxopentanoic acid + L-Glutamate (R02199, EC 2.6.1.42). Catalysed by branched-chain amino acid aminotransferase: QI633_07640.

[Reaction sequence 2 (genes listed for only part of it)]
(1) L-Aspartate => 4-Phospho-L-aspartate. Reaction R00480.
(2) 4-Phospho-L-aspartate => L-Aspartate 4-semialdehyde. L-Aspartate 4-semialdehyde + Orthophosphate + NADP+ <=> 4-Phospho-L-aspartate + NADPH + H+ (R02291, EC 1.2.1.11). Catalysed by aspartate-semialdehyde dehydrogenase: QI633_01940.
(3) L-Aspartate 4-semialdehyde => (2S,4S)-4-Hydroxy-2,3,4,5-tetrahydrodipicolinate. L-Aspartate 4-semialdehyde + Pyruvate <=> (2S,4S)-4-Hydroxy-2,3,4,5-tetrahydrodipicolinate + H2O (R10147, EC 4.3.3.7). Catalysed by 4-hydroxy-tetrahydrodipicolinate synthase: dapA (QI633_10875).
(4) (2S,4S)-4-Hydroxy-2,3,4,5-tetrahydrodipicolinate => 2,3,4,5-Tetrahydrodipicolinate. 2,3,4,5-Tetrahydrodipicolinate + NAD+ + H2O <=> (2S,4S)-4-Hydroxy-2,3,4,5-tetrahydrodipicolinate + NADH + H+ (R04198, EC 1.17.1.8). Catalysed by 4-hydroxy-tetrahydrodipicolinate reductase: dapB (QI633_15995). Alternatively: 2,3,4,5-Tetrahydrodipicolinate + NADP+ + H2O <=> (2S,4S)-4-Hydroxy-2,3,4,5-tetrahydrodipicolinate + NADPH + H+ (R04199, EC 1.17.1.8). Catalysed by 4-hydroxy-tetrahydrodipicolinate reductase: dapB.
(5) 2,3,4,5-Tetrahydrodipicolinate => N-Succinyl-2-L-amino-6-oxoheptanedioate. Succinyl-CoA + 2,3,4,5-Tetrahydrodipicolinate + H2O <=> CoA + N-Succinyl-2-L-amino-6-oxoheptanedioate (R04365, EC 2.3.1.117). Catalysed by 2,3,4,5-tetrahydropyridine-2,6-dicarboxylate N-succinyltransferase: dapD (QI633_18740).
(6) N-Succinyl-2-L-amino-6-oxoheptanedioate => N-Succinyl-LL-2,6-diaminoheptanedioate. Reaction R04475.
(7) N-Succinyl-LL-2,6-diaminoheptanedioate => LL-2,6-Diaminoheptanedioate. N-Succinyl-LL-2,6-diaminoheptanedioate + H2O <=> Succinate + LL-2,6-Diaminoheptanedioate (R02734, EC 3.5.1.18). Catalysed by succinyl-diaminopimelate desuccinylase: dapE (QI633_18705).
(8) LL-2,6-Diaminoheptanedioate <=> meso-2,6-Diaminoheptanedioate (R02735, EC 5.1.1.7). Catalysed by diaminopimelate epimerase: dapF (QI633_21535).
(9) meso-2,6-Diaminoheptanedioate => L-Lysine. meso-2,6-Diaminoheptanedioate <=> L-Lysine + CO2 (R00451, EC 4.1.1.20). Catalysed by diaminopimelate decarboxylase: lysA (QI633_16435).

[Reaction sequence 3 (genes listed for only part of it)]
(1) 5-Phospho-alpha-D-ribose 1-diphosphate => 1-(5-Phospho-D-ribosyl)-ATP. 1-(5-Phospho-D-ribosyl)-ATP + Diphosphate <=> ATP + 5-Phospho-alpha-D-ribose 1-diphosphate (R01071, EC 2.4.2.17). Catalysed by ATP phosphoribosyltransferase: hisG (QI633_14495).
(2) 1-(5-Phospho-D-ribosyl)-ATP => Phosphoribosyl-AMP. Reaction R04035.
(3) Phosphoribosyl-AMP => 5-(5-Phospho-D-ribosylaminoformimino)-1-(5-phosphoribosyl)-imidazole-4-carboxamide. Phosphoribosyl-AMP + H2O <=> 5-(5-Phospho-D-ribosylaminoformimino)-1-(5-phosphoribosyl)-imidazole-4-carboxamide (R04037, EC 3.5.4.19). Catalysed by phosphoribosyl-AMP cyclohydrolase: hisI (QI633_15315).
(4) 5-(5-Phospho-D-ribosylaminoformimino)-1-(5-phosphoribosyl)-imidazole-4-carboxamide => N-(5'-Phospho-D-1'-ribulosylformimino)-5-amino-1-(5''-phospho-D-ribosyl)-4-imidazolecarboxamide. Reaction R04640.
(5) N-(5'-Phospho-D-1'-ribulosylformimino)-5-amino-1-(5''-phospho-D-ribosyl)-4-imidazolecarboxamide => D-erythro-1-(Imidazol-4-yl)glycerol 3-phosphate. N-(5'-Phospho-D-1'-ribulosylformimino)-5-amino-1-(5''-phospho-D-ribosyl)-4-imidazolecarboxamide + L-Glutamine <=> D-erythro-1-(Imidazol-4-yl)glycerol 3-phosphate + 1-(5'-Phosphoribosyl)-5-amino-4-imidazolecarboxamide + L-Glutamate (R04558, EC 4.3.2.10). Catalysed by imidazole glycerol-phosphate synthase subunit HisF: hisF (QI633_15350); imidazole glycerol-phosphate synthase subunit HisH: hisH (QI633_15365).
(6) D-erythro-1-(Imidazol-4-yl)glycerol 3-phosphate => 3-(Imidazol-4-yl)-2-oxopropyl phosphate. Reaction R03457.
(7) 3-(Imidazol-4-yl)-2-oxopropyl phosphate => L-Histidinol phosphate. L-Histidinol phosphate + 2-Oxoglutarate <=> 3-(Imidazol-4-yl)-2-oxopropyl phosphate + L-Glutamate (R03243, EC 2.6.1.9). Catalysed by histidinol-phosphate aminotransferase: QI633_00620.
(8) L-Histidinol phosphate => L-Histidinol. L-Histidinol phosphate + H2O <=> L-Histidinol + Orthophosphate (R03013, EC 3.1.3.15). Catalysed by histidinol-phosphatase: hisN (QI633_16640).
(9) L-Histidinol => L-Histidinal. L-Histidinol + NAD+ <=> L-Histidinal + NADH + H+ (R03012, EC 1.1.1.23). Catalysed by histidinol dehydrogenase: hisD (QI633_15380).
(10) L-Histidinal => L-Histidine. L-Histidinal + H2O + NAD+ <=> L-Histidine + NADH + H+ (R01163, EC 1.1.1.23). Catalysed by histidinol dehydrogenase: hisD.

[Reaction sequence 4 (genes listed for only part of it)]
(1) Glycerone phosphate <=> D-Glyceraldehyde 3-phosphate. D-Glyceraldehyde 3-phosphate <=> Glycerone phosphate (R01015, EC 5.3.1.1). Catalysed by triosephosphate isomerase (TIM): tpiA (QI633_13955).
(2) D-Glyceraldehyde 3-phosphate <=> 3-Phospho-D-glyceroyl phosphate. D-Glyceraldehyde 3-phosphate + Orthophosphate + NAD+ <=> 3-Phospho-D-glyceroyl phosphate + NADH + H+ (R01061, EC 1.2.1.12). Catalysed by glyceraldehyde 3-phosphate dehydrogenase (phosphorylating): QI633_01805, gap (QI633_13965).
(3) 3-Phospho-D-glyceroyl phosphate <=> 3-Phospho-D-glycerate. Reaction R01512.
(4) 3-Phospho-D-glycerate <=> 2-Phospho-D-glycerate. 2-Phospho-D-glycerate <=> 3-Phospho-D-glycerate (R01518, EC 5.4.2.11). Catalysed by 2,3-bisphosphoglycerate-dependent phosphoglycerate mutase: QI633_04305.
(5) 2-Phospho-D-glycerate <=> Phosphoenolpyruvate. 2-Phospho-D-glycerate <=> Phosphoenolpyruvate + H2O (R00658, EC 4.2.1.11). Catalysed by enolase 1/2/3: eno (QI633_18885).
(6) Phosphoenolpyruvate => Pyruvate. ATP + Pyruvate <=> ADP + Phosphoenolpyruvate (R00200, EC 2.7.1.40). Catalysed by pyruvate kinase: pyk (QI633_15250).

[Reaction sequence 5 (genes listed for only part of it)]
(1) D-Fructose 6-phosphate + D-Glyceraldehyde 3-phosphate <=> D-Erythrose 4-phosphate + D-Xylulose 5-phosphate (R01067, EC 2.2.1.1). Catalysed by transketolase: tkt (QI633_13925).
(2) D-Erythrose 4-phosphate + D-Fructose 6-phosphate <=> Sedoheptulose 7-phosphate + D-Glyceraldehyde 3-phosphate. Sedoheptulose 7-phosphate + D-Glyceraldehyde 3-phosphate <=> D-Erythrose 4-phosphate + D-Fructose 6-phosphate (R08575, EC 2.2.1.2). Catalysed by transaldolase: tal (QI633_13930).
(3) Sedoheptulose 7-phosphate + D-Glyceraldehyde 3-phosphate <=> D-Ribose 5-phosphate + D-Xylulose 5-phosphate (R01641, EC 2.2.1.1). Catalysed by transketolase: tkt.
(4) D-Xylulose 5-phosphate <=> D-Ribulose 5-phosphate. D-Ribulose 5-phosphate <=> D-Xylulose 5-phosphate (R01529, EC 5.1.3.1). Catalysed by ribulose-phosphate 3-epimerase: rpe (QI633_11855).
(5) D-Ribulose 5-phosphate <=> D-Ribose 5-phosphate. Reaction R01056.

[Reaction sequence 6]
(1) 3-Phospho-D-glycerate <=> 3-Phosphonooxypyruvate. 3-Phospho-D-glycerate + NAD+ <=> 3-Phosphonooxypyruvate + NADH + H+ (R01513, EC 1.1.1.95). Catalysed by D-3-phosphoglycerate dehydrogenase / 2-oxoglutarate reductase: serA (QI633_07555), serA (QI633_15070).
(2) 3-Phosphonooxypyruvate <=> O-Phospho-L-serine. O-Phospho-L-serine + 2-Oxoglutarate <=> 3-Phosphonooxypyruvate + L-Glutamate (R04173, EC 2.6.1.52). Catalysed by phosphoserine aminotransferase: serC (QI633_03215).
(3) O-Phospho-L-serine => L-Serine. O-Phospho-L-serine + H2O <=> L-Serine + Orthophosphate (R00582, EC 3.1.3.3). Catalysed by phosphoserine phosphatase: serB (QI633_13680).

[Reaction sequence 7]
(1) Carbamoyl phosphate + L-Ornithine => L-Citrulline. Carbamoyl phosphate + L-Ornithine <=> Orthophosphate + L-Citrulline (R01398, EC 2.1.3.3). Catalysed by ornithine carbamoyltransferase: argF (QI633_12190), argF (QI633_14385).
(2) L-Citrulline + L-Aspartate => N-(L-Arginino)succinate. ATP + L-Citrulline + L-Aspartate <=> AMP + Diphosphate + N-(L-Arginino)succinate (R01954, EC 6.3.4.5). Catalysed by argininosuccinate synthase: argG (QI633_14375).
(3) N-(L-Arginino)succinate => L-Arginine + Fumarate. N-(L-Arginino)succinate <=> Fumarate + L-Arginine (R01086, EC 4.3.2.1). Catalysed by argininosuccinate lyase: argH (QI633_14365).

[Reaction sequence 8 (genes listed for only part of it)]
(1) L-Glutamate => L-Glutamyl 5-phosphate. ATP + L-Glutamate <=> ADP + L-Glutamyl 5-phosphate (R00239, EC 2.7.2.11). Catalysed by glutamate 5-kinase: proB (QI633_07270).
(2) L-Glutamyl 5-phosphate => L-Glutamate 5-semialdehyde. Reaction R03313.
(3) L-Glutamate 5-semialdehyde => (S)-1-Pyrroline-5-carboxylate. L-Glutamate 5-semialdehyde <=> (S)-1-Pyrroline-5-carboxylate + H2O (R03314). Non-enzymatic.
(4) (S)-1-Pyrroline-5-carboxylate => L-Proline. L-Proline + NADP+ <=> (S)-1-Pyrroline-5-carboxylate + NADPH + H+ (R01251, EC 1.5.1.2). Catalysed by pyrroline-5-carboxylate reductase: proC (QI633_01410), proC (QI633_02390).

[Reaction sequence 9 (genes listed for only part of it)]
(1) Phosphoenolpyruvate + D-Erythrose 4-phosphate => 2-Dehydro-3-deoxy-D-arabino-heptonate 7-phosphate. Phosphoenolpyruvate + D-Erythrose 4-phosphate + H2O <=> 2-Dehydro-3-deoxy-D-arabino-heptonate 7-phosphate + Orthophosphate (R01826, EC 2.5.1.54). Catalysed by 3-deoxy-7-phosphoheptulonate synthase: QI633_15630.
(2) 2-Dehydro-3-deoxy-D-arabino-heptonate 7-phosphate => 3-Dehydroquinate. 2-Dehydro-3-deoxy-D-arabino-heptonate 7-phosphate <=> 3-Dehydroquinate + Orthophosphate (R03083, EC 4.2.3.4). Catalysed by 3-dehydroquinate synthase: aroB (QI633_11605).
(3) 3-Dehydroquinate => 3-Dehydroshikimate. Reaction R03084.
(4) 3-Dehydroshikimate => Shikimate. Reaction R02413.
(5) Shikimate => Shikimate 3-phosphate. Reaction R02412.
(6) Shikimate 3-phosphate => 5-O-(1-Carboxyvinyl)-3-phosphoshikimate. Phosphoenolpyruvate + Shikimate 3-phosphate <=> Orthophosphate + 5-O-(1-Carboxyvinyl)-3-phosphoshikimate (R03460, EC 2.5.1.19). Catalysed by 3-phosphoshikimate 1-carboxyvinyltransferase: aroA (QI633_16625).
(7) 5-O-(1-Carboxyvinyl)-3-phosphoshikimate => Chorismate. 5-O-(1-Carboxyvinyl)-3-phosphoshikimate <=> Chorismate + Orthophosphate (R01714, EC 4.2.3.5). Catalysed by chorismate synthase: aroC (QI633_11595).

[Reaction sequence 10 (genes listed for only part of it)]
(1) L-Aspartate => 4-Phospho-L-aspartate. Reaction R00480.
(2) 4-Phospho-L-aspartate => L-Aspartate 4-semialdehyde. Reaction R02291 (QI633_01940), as in step 2 of reaction sequence 2.
(3) L-Aspartate 4-semialdehyde => L-Homoserine. Reaction R01773 or R01775.
(4) L-Homoserine => O-Phospho-L-homoserine. ATP + L-Homoserine <=> ADP + O-Phospho-L-homoserine (R01771, EC 2.7.1.39). Catalysed by homoserine kinase: thrB (QI633_16395).
(5) O-Phospho-L-homoserine => L-Threonine. O-Phospho-L-homoserine + H2O <=> L-Threonine + Orthophosphate (R01466, EC 4.2.3.1). Catalysed by threonine synthase: thrC (QI633_06040), thrC (QI633_16400).

[Reaction sequence 11 (genes listed for only part of it)]
(1) D-Ribulose 5-phosphate + Formaldehyde <=> D-arabino-Hex-3-ulose 6-phosphate. Reaction R05338.
(2) D-arabino-Hex-3-ulose 6-phosphate <=> D-Fructose 6-phosphate. Reaction R05339.
(3) D-Fructose 6-phosphate <=> D-Fructose 1,6-bisphosphate. ATP + D-Fructose 6-phosphate <=> ADP + D-Fructose 1,6-bisphosphate (R00756, EC 2.7.1.11). Catalysed by ATP-dependent phosphofructokinase / diphosphate-dependent phosphofructokinase: QI633_15655.
(4) D-Fructose 1,6-bisphosphate <=> D-Glyceraldehyde 3-phosphate. D-Fructose 1,6-bisphosphate <=> Glycerone phosphate + D-Glyceraldehyde 3-phosphate (R01068, EC 4.1.2.13). Catalysed by fructose 1,6-bisphosphate aldolase/phosphatase: fbp (QI633_12405); fructose-bisphosphate aldolase, class II: fbaA (QI633_23070).

[Further reactions]
  N-Acetyl-L-glutamate => N-Acetyl-L-glutamate 5-phosphate. ATP + N-Acetyl-L-glutamate <=> ADP + N-Acetyl-L-glutamate 5-phosphate (R02649, EC 2.7.2.8). Catalysed by acetylglutamate kinase: argB (QI633_14395).
  N-Acetyl-L-glutamate 5-phosphate => N-Acetyl-L-glutamate 5-semialdehyde. N-Acetyl-L-glutamate 5-semialdehyde + Orthophosphate + NADP+ <=> N-Acetyl-L-glutamate 5-phosphate + NADPH + H+ (R03443, EC 1.2.1.38). Catalysed by N-acetyl-gamma-glutamyl-phosphate reductase: argC (QI633_14410).
  L-Threonine => 2-Oxobutanoate. L-Threonine <=> 2-Oxobutanoate + Ammonia (R00996, EC 4.3.1.19). Catalysed by threonine dehydratase: ilvA (QI633_23065).
  L-Methionine => S-Adenosyl-L-methionine. Orthophosphate + Diphosphate + S-Adenosyl-L-methionine <=> ATP + L-Methionine + H2O (R00177, EC 2.5.1.6). Catalysed by S-adenosylmethionine synthetase: metK (QI633_11780).
  1-(2-Carboxyphenylamino)-1-deoxy-D-ribulose 5-phosphate => Indoleglycerol phosphate. 1-(2-Carboxyphenylamino)-1-deoxy-D-ribulose 5-phosphate <=> Indoleglycerol phosphate + CO2 + H2O (R03508, EC 4.1.1.48). Catalysed by indole-3-glycerol phosphate synthase: trpC (QI633_04040), trpC (QI633_15285).
  Indoleglycerol phosphate => L-Tryptophan. L-Serine + Indoleglycerol phosphate <=> L-Tryptophan + D-Glyceraldehyde 3-phosphate + H2O (R02722, EC 4.2.1.20). Catalysed by tryptophan synthase alpha chain: trpA (QI633_15275).
  (R)-2-Methylmalate => 2-Methylmaleate. (R)-2-Methylmalate <=> 2-Methylmaleate + H2O (R03896, EC 4.2.1.35). Catalysed by 3-isopropylmalate/(R)-2-methylmalate dehydratase large subunit: leuC (QI633_07920); 3-isopropylmalate/(R)-2-methylmalate dehydratase small subunit: leuD (QI633_07925).
  2-Methylmaleate => D-erythro-3-Methylmalate. 2-Methylmaleate + H2O <=> D-erythro-3-Methylmalate (R03898, EC 4.2.1.35). Catalysed by 3-isopropylmalate/(R)-2-methylmalate dehydratase large subunit: leuC; 3-isopropylmalate/(R)-2-methylmalate dehydratase small subunit: leuD.
  Phenylpyruvate => L-Phenylalanine. L-Phenylalanine + 2-Oxoglutarate <=> Phenylpyruvate + L-Glutamate (R00694, EC 2.6.1.9). Catalysed by histidinol-phosphate aminotransferase: QI633_00620.
  3-(4-Hydroxyphenyl)pyruvate => L-Tyrosine. L-Tyrosine + 2-Oxoglutarate <=> 3-(4-Hydroxyphenyl)pyruvate + L-Glutamate (R00734, EC 2.6.1.9). Catalysed by histidinol-phosphate aminotransferase: QI633_00620.
  L-Serine + L-Homocysteine => L-Cystathionine. L-Serine + L-Homocysteine <=> L-Cystathionine + H2O (R01290, EC 4.2.1.22). Catalysed by cystathionine beta-synthase: QI633_18785.
  3-Methyl-2-oxobutanoic acid => alpha-Isopropylmalate. alpha-Isopropylmalate + CoA <=> Acetyl-CoA + 3-Methyl-2-oxobutanoic acid + H2O (R01213, EC 2.3.3.13). Catalysed by 2-isopropylmalate synthase: cimA (QI633_07660), leuA (QI633_09395).
  alpha-Isopropylmalate => (2R,3S)-3-Isopropylmalate. (2R,3S)-3-Isopropylmalate <=> alpha-Isopropylmalate (R10170, EC 4.2.1.33). Catalysed by 3-isopropylmalate/(R)-2-methylmalate dehydratase large subunit: leuC; 3-isopropylmalate/(R)-2-methylmalate dehydratase small subunit: leuD.
  L-Glutamate => L-Glutamine. ATP + L-Glutamate + Ammonia <=> ADP + Orthophosphate + L-Glutamine (R00253, EC 6.3.1.2). Catalysed by glutamine synthetase: QI633_09150.
  L-Glutamine => L-Glutamate. 2 L-Glutamate + NADP+ <=> L-Glutamine + 2-Oxoglutarate + NADPH + H+ (R00114, EC 1.4.1.13). Catalysed by glutamate synthase (NADPH) large chain: gltB (QI633_15260); glutamate synthase (NADPH) small chain: QI633_15255.
  L-Serine => Pyruvate. L-Serine <=> Pyruvate + Ammonia (R00220, EC 4.3.1.19). Catalysed by threonine dehydratase: ilvA.
  (S)-1-Pyrroline-5-carboxylate => L-Proline. L-Proline + NAD+ <=> (S)-1-Pyrroline-5-carboxylate + NADH + H+ (R01248, EC 1.5.1.2). Catalysed by pyrroline-5-carboxylate reductase: proC.
  L-Histidinol => L-Histidine. L-Histidinol + 2 NAD+ + H2O <=> L-Histidine + 2 NADH + 2 H+ (R01158, EC 1.1.1.23). Catalysed by histidinol dehydrogenase: hisD.
  L-Leucine <=> 4-Methyl-2-oxopentanoate. L-Leucine + 2-Oxoglutarate <=> 4-Methyl-2-oxopentanoate + L-Glutamate (R01090, EC 2.6.1.42). Catalysed by branched-chain amino acid aminotransferase: QI633_07640.

The pathway described above: Biosynthesis of amino acids - Nocardioides sp. QY071
KEGG pathway nocq01230
Class: Pathway map

[Modules complete in this genome]
  Valine/isoleucine biosynthesis, pyruvate => valine / 2-oxobutanoate => isoleucine (M00019)
  Serine biosynthesis, glycerate-3P => serine (M00020)
  Histidine biosynthesis, PRPP => histidine (M00026)
  Ornithine biosynthesis, glutamate => ornithine (M00028)
  Glycolysis, core module involving three-carbon compounds (M00002)
  Pentose phosphate pathway, non-oxidative phase, fructose-6P => ribose-5P (M00007)
  Proline biosynthesis, glutamate => proline (M00015)
  Lysine biosynthesis, succinyl-DAP pathway, aspartate => lysine (M00016)
  Isoleucine biosynthesis, threonine => 2-oxobutanoate => isoleucine (M00570)
  Leucine biosynthesis, 2-oxoisovalerate => 2-oxoisocaproate (M00432)
  Arginine biosynthesis, ornithine => arginine (M00844)
